AGORA2 Mobiluncus mulieris ATCC 35243: Lysine metabolism
Organism: Mobiluncus mulieris ATCC 35243
3 reactions and 2 genes.
Reactions are grouped by the subsystem they have in other AGORA2 strains.

- meso-2,6-Diaminoheptanedioate + proton → Carbon dioxide + L-lysine in the cytoplasm. diaminopimelate decarboxylase (EC 4.1.1.20), encoded by HMPREF0577_RS07465.
- L-2-Amino-6-oxopimelate → Water + proton + 2,3,4,5-Tetrahydrodipicolinate in the cytoplasm. L-2-Amino-6-oxopimelate conversion to 2,3,4,5-Tetrahydrodipicolinate (spontaneous), no gene assigned.
- Water + Succinyl-CoA + 2,3,4,5-Tetrahydrodipicolinate → Coenzyme A + N-Succinyl-2-L-amino-6-oxoheptanedioate in the cytoplasm. tetrahydrodipicolinate succinylase (EC 2.3.1.117), encoded by HMPREF0577_RS00035.

Genes: HMPREF0577_RS07465, HMPREF0577_RS00035